Generated by homology with MetaCyc database (JunGeng/Microbiota-D3): mixed acid fermentation
Organism: Ruminococcus sp.
6 reactions and 7 genes.

reaction | equation | compartment | EC | gene rule | PMID
citrate synthase | acetyl-CoA + oxaloacetate + H2O → citrate + coenzyme A + H+ | system | 2.3.3.16, 2.3.3.1 | YP_007782190.1 or YP_007782932.1 | -
acetate kinase | acetate + ATP ⇌ acetyl phosphate + ADP | system | 2.7.2.1 | YP_007783035.1 | -
phosphate acetyltransferase;phosphotransacetylase | acetyl-CoA + phosphate ⇌ acetyl phosphate + coenzyme A | system | 2.3.1.8 | YP_007783036.1 | -
isocitrate dehydrogenase;NADP-dependent isocitrate dehydrogenase;NADP+-dependent isocitrate dehydrogenase | NADP+ + D-threo-isocitrate ⇌ 2-oxoglutarate + CO2 + NADPH | system | 1.1.1.42 | YP_007783063.1 | -
pyruvate kinase | ADP + phosphoenolpyruvate + H+ → ATP + pyruvate | system | 2.7.1.40 | YP_007783050.1 | -
D-lactate dehydrogenase | NADH + H+ + pyruvate → (R)-lactate + NAD+ | system | 1.1.1.28 | YP_007783003.1 | -